Path2Models BMID000000140499: Tryptophan metabolism (part 5 of 20)
Organism: Bacillus cereus (strain AH820)
25 reactions and 5739 genes.
The model assigns no subsystems; reactions are grouped by the KEGG pathway of their KEGG reaction, so a group may be only a fragment of its pathway. Arrows are two-way because the pipeline did not curate directions.

(continued) or MetaCyc_GHSL_1385_MONOMER_2468 or MetaCyc_GHSL_1385_MONOMER_2469 or MetaCyc_GHSL_1385_MONOMER_2470 or MetaCyc_GHSL_1385_MONOMER_2471 or MetaCyc_GHSL_1385_MONOMER_2472 or MetaCyc_GHSL_1385_MONOMER_2473 or MetaCyc_GHSL_1385_MONOMER_2474 or MetaCyc_GHSL_1385_MONOMER_2475 or MetaCyc_GHSL_1385_MONOMER_2476 or MetaCyc_GHSL_1385_MONOMER_2477 or MetaCyc_GHSL_1385_MONOMER_2478 or MetaCyc_GHSL_1385_MONOMER_2479 or MetaCyc_GHSL_1385_MONOMER_2480 or MetaCyc_GHSL_1385_MONOMER_2481 or MetaCyc_GHSL_1385_MONOMER_2482 or MetaCyc_GHSL_1385_MONOMER_2483 or MetaCyc_GHSL_1385_MONOMER_2484 or MetaCyc_GHSL_1385_MONOMER_2485 or MetaCyc_GHSL_1385_MONOMER_2486 or MetaCyc_GHSL_1385_MONOMER_2487 or MetaCyc_GHSL_1385_MONOMER_2488 or MetaCyc_GHSL_1385_MONOMER_2489 or MetaCyc_GHSL_1385_MONOMER_2490 or MetaCyc_GHSL_1385_MONOMER_2491 or MetaCyc_GHSL_1385_MONOMER_2492 or MetaCyc_GHSL_1385_MONOMER_2493 or MetaCyc_GHSL_1385_MONOMER_2494 or MetaCyc_GHSL_1385_MONOMER_2495 or MetaCyc_GHSL_1385_MONOMER_2496 or MetaCyc_GHSL_1385_MONOMER_2497 or MetaCyc_GHSL_1385_MONOMER_2498 or MetaCyc_GHSL_1385_MONOMER_2499 or MetaCyc_GHSL_1385_MONOMER_2500 or MetaCyc_GHSL_1385_MONOMER_2501 or MetaCyc_GHSL_1385_MONOMER_2502 or MetaCyc_GHSL_1385_MONOMER_2503 or MetaCyc_GHSL_1385_MONOMER_2504 or MetaCyc_GHSL_1385_MONOMER_2505 or MetaCyc_GHSL_1385_MONOMER_2506 or MetaCyc_GHSL_1385_MONOMER_2507 or MetaCyc_GHSL_1385_MONOMER_2508 or MetaCyc_GHSL_1385_MONOMER_2509 or MetaCyc_GHSL_1385_MONOMER_2510 or MetaCyc_GHSL_1385_MONOMER_2511 or MetaCyc_GHSL_1385_MONOMER_2512 or MetaCyc_GHSL_1385_MONOMER_2513 or MetaCyc_GHSL_1385_MONOMER_2514 or MetaCyc_GHSL_1385_MONOMER_2515 or MetaCyc_GHSL_1385_MONOMER_2516 or MetaCyc_GHSL_1385_MONOMER_2517 or MetaCyc_GHSL_1385_MONOMER_2518 or MetaCyc_GHSL_1385_MONOMER_2519 or MetaCyc_GHSL_1385_MONOMER_2520 or MetaCyc_GHSL_1385_MONOMER_2521 or MetaCyc_GHSL_1385_MONOMER_2522 or MetaCyc_GHSL_1385_MONOMER_2523 or MetaCyc_GHSL_1385_MONOMER_2524 or MetaCyc_GHSL_1385_MONOMER_2525 or MetaCyc_GHSL_1385_MONOMER_2526 or MetaCyc_GHSL_1385_MONOMER_2527 or MetaCyc_GHSL_1385_MONOMER_2528 or MetaCyc_GHSL_1385_MONOMER_2529 or MetaCyc_GHSL_1385_MONOMER_2530 or MetaCyc_GHSL_1385_MONOMER_2531 or MetaCyc_GHSL_1385_MONOMER_2532 or MetaCyc_GHSL_1385_MONOMER_2533 or MetaCyc_GHSL_1385_MONOMER_2534 or MetaCyc_GHSL_1385_MONOMER_2535 or MetaCyc_GHSL_1385_MONOMER_2536 or MetaCyc_GHSL_1385_MONOMER_2537 or MetaCyc_GHSL_1385_MONOMER_2538 or MetaCyc_GHSL_1385_MONOMER_2539 or MetaCyc_GHSL_1385_MONOMER_2540 or MetaCyc_GHSL_1385_MONOMER_2541 or MetaCyc_GHSL_1385_MONOMER_2542 or MetaCyc_GHSL_1385_MONOMER_2543 or MetaCyc_GHSL_1385_MONOMER_2544 or MetaCyc_GHSL_1385_MONOMER_2545 or MetaCyc_GHSL_1385_MONOMER_2546 or MetaCyc_GHSL_1385_MONOMER_2547 or MetaCyc_GHSL_1385_MONOMER_2548 or MetaCyc_GHSL_1385_MONOMER_2549 or MetaCyc_GHSL_1385_MONOMER_2550 or MetaCyc_GHSL_1385_MONOMER_2551 or MetaCyc_GHSL_1385_MONOMER_2552 or MetaCyc_GHSL_1385_MONOMER_2553 or MetaCyc_GHSL_1385_MONOMER_2554 or MetaCyc_GHSL_1385_MONOMER_2555 or MetaCyc_GHSL_1385_MONOMER_2556 or MetaCyc_GHSL_1385_MONOMER_2557 or MetaCyc_GHSL_1385_MONOMER_2558 or MetaCyc_GHSL_1385_MONOMER_2559 or MetaCyc_GHSL_1385_MONOMER_2560 or MetaCyc_GHSL_1385_MONOMER_2561 or MetaCyc_GHSL_1385_MONOMER_2562 or MetaCyc_GHSL_1385_MONOMER_2563 or MetaCyc_GHSL_1385_MONOMER_2564 or MetaCyc_GHSL_1385_MONOMER_2565 or MetaCyc_GHSL_1385_MONOMER_2566 or MetaCyc_GHSL_1385_MONOMER_2567 or MetaCyc_GHSL_1385_MONOMER_2568 or MetaCyc_GHSL_1385_MONOMER_2569 or MetaCyc_GHSL_1385_MONOMER_2570 or MetaCyc_GHSL_1385_MONOMER_2571 or MetaCyc_GHSL_1385_MONOMER_2572 or MetaCyc_GHSL_1385_MONOMER_2573 or MetaCyc_GHSL_1385_MONOMER_2574 or MetaCyc_GHSL_1385_MONOMER_2575 or MetaCyc_GHSL_1385_MONOMER_2576 or MetaCyc_GHSL_1385_MONOMER_2577 or MetaCyc_GHSL_1385_MONOMER_2578 or MetaCyc_GHSL_1385_MONOMER_2579 or MetaCyc_GHSL_1385_MONOMER_2580 or MetaCyc_GHSL_1385_MONOMER_2581 or MetaCyc_GHSL_1385_MONOMER_2582 or MetaCyc_GHSL_1385_MONOMER_2583 or MetaCyc_GHSL_1385_MONOMER_2584 or MetaCyc_GHSL_1385_MONOMER_2585 or MetaCyc_GHSL_1385_MONOMER_2586 or MetaCyc_GHSL_1385_MONOMER_2587 or MetaCyc_GHSL_1385_MONOMER_2588 or MetaCyc_GHSL_1385_MONOMER_2589 or MetaCyc_GHSL_1385_MONOMER_2590 or MetaCyc_GHSL_1385_MONOMER_2591 or MetaCyc_GHSL_1385_MONOMER_2592 or MetaCyc_GHSL_1385_MONOMER_2593 or MetaCyc_GHSL_1385_MONOMER_2594 or MetaCyc_GHSL_1385_MONOMER_2595 or MetaCyc_GHSL_1385_MONOMER_2596 or MetaCyc_GHSL_1385_MONOMER_2597 or MetaCyc_GHSL_1385_MONOMER_2598 or MetaCyc_GHSL_1385_MONOMER_2599 or MetaCyc_GHSL_1385_MONOMER_2600 or MetaCyc_GHSL_1385_MONOMER_2601 or MetaCyc_GHSL_1385_MONOMER_2602 or MetaCyc_GHSL_1385_MONOMER_2603 or MetaCyc_GHSL_1385_MONOMER_2604 or MetaCyc_GHSL_1385_MONOMER_2605 or MetaCyc_GHSL_1385_MONOMER_2606 or MetaCyc_GHSL_1385_MONOMER_2607 or MetaCyc_GHSL_1385_MONOMER_2608 or MetaCyc_GHSL_1385_MONOMER_2609 or MetaCyc_GHSL_1385_MONOMER_2610 or MetaCyc_GHSL_1385_MONOMER_2611 or MetaCyc_GHSL_1385_MONOMER_2612 or MetaCyc_GHSL_1385_MONOMER_2613 or MetaCyc_GHSL_1385_MONOMER_2614 or MetaCyc_GHSL_1385_MONOMER_2615 or MetaCyc_GHSL_1385_MONOMER_2616 or MetaCyc_GHSL_1385_MONOMER_2617 or MetaCyc_GHSL_1385_MONOMER_2618 or MetaCyc_GHSL_1385_MONOMER_2619 or MetaCyc_GHSL_1385_MONOMER_2620 or MetaCyc_GHSL_1385_MONOMER_2621 or MetaCyc_GHSL_1385_MONOMER_2622 or MetaCyc_GHSL_1385_MONOMER_2623 or MetaCyc_GHSL_1385_MONOMER_2624 or MetaCyc_GHSL_1385_MONOMER_2625 or MetaCyc_GHSL_1385_MONOMER_2626 or MetaCyc_GHSL_1385_MONOMER_2627 or MetaCyc_GHSL_1385_MONOMER_2628 or MetaCyc_GHSL_1385_MONOMER_2629 or MetaCyc_GHSL_1385_MONOMER_2630 or MetaCyc_GHSL_1385_MONOMER_2631 or MetaCyc_GHSL_1385_MONOMER_2632 or MetaCyc_GHSL_1385_MONOMER_2633 or MetaCyc_GHSL_1385_MONOMER_2634 or MetaCyc_GHSL_1385_MONOMER_2635 or MetaCyc_GHSL_1385_MONOMER_2636 or MetaCyc_GHSL_1385_MONOMER_2637 or MetaCyc_GHSL_1385_MONOMER_2638 or MetaCyc_GHSL_1385_MONOMER_2639 or MetaCyc_GHSL_1385_MONOMER_2640 or MetaCyc_GHSL_1385_MONOMER_2641 or MetaCyc_GHSL_1385_MONOMER_2642 or MetaCyc_GHSL_1385_MONOMER_2643 or MetaCyc_GHSL_1385_MONOMER_2644 or MetaCyc_GHSL_1385_MONOMER_2645 or MetaCyc_GHSL_1385_MONOMER_2646 or MetaCyc_GHSL_1385_MONOMER_2647 or MetaCyc_GHSL_1385_MONOMER_2648 or MetaCyc_GHSL_1385_MONOMER_2649 or MetaCyc_GHSL_1385_MONOMER_2650 or MetaCyc_GHSL_1385_MONOMER_2651 or MetaCyc_GHSL_1385_MONOMER_2652 or MetaCyc_GHSL_1385_MONOMER_2653 or MetaCyc_GHSL_1385_MONOMER_2654 or MetaCyc_GHSL_1385_MONOMER_2655 or MetaCyc_GHSL_1385_MONOMER_2656 or MetaCyc_GHSL_1385_MONOMER_2657 or MetaCyc_GHSL_1385_MONOMER_2658 or MetaCyc_GHSL_1385_MONOMER_2659 or MetaCyc_GHSL_1385_MONOMER_2660 or MetaCyc_GHSL_1385_MONOMER_2661 or MetaCyc_GHSL_1385_MONOMER_2662 or MetaCyc_GHSL_1385_MONOMER_2663 or MetaCyc_GHSL_1385_MONOMER_2664 or MetaCyc_GHSL_1385_MONOMER_2665 or MetaCyc_GHSL_1385_MONOMER_2666 or MetaCyc_GHSL_1385_MONOMER_2667 or MetaCyc_GHSL_1385_MONOMER_2668 or MetaCyc_GHSL_1385_MONOMER_2669 or MetaCyc_GHSL_1385_MONOMER_2670 or MetaCyc_GHSL_1385_MONOMER_2671 or MetaCyc_GHSL_1385_MONOMER_2672 or MetaCyc_GHSL_1385_MONOMER_2673 or MetaCyc_GHSL_1385_MONOMER_2674 or MetaCyc_GHSL_1385_MONOMER_2675 or MetaCyc_GHSL_1385_MONOMER_2676 or MetaCyc_GHSL_1385_MONOMER_2677 or MetaCyc_GHSL_1385_MONOMER_2678 or MetaCyc_GHSL_1385_MONOMER_2679 or MetaCyc_GHSL_1385_MONOMER_2680 or MetaCyc_GHSL_1385_MONOMER_2681 or MetaCyc_GHSL_1385_MONOMER_2682 or MetaCyc_GHSL_1385_MONOMER_2683 or MetaCyc_GHSL_1385_MONOMER_2684 or MetaCyc_GHSL_1385_MONOMER_2685 or MetaCyc_GHSL_1385_MONOMER_2686 or MetaCyc_GHSL_1385_MONOMER_2687 or MetaCyc_GHSL_1385_MONOMER_2688 or MetaCyc_GHSL_1385_MONOMER_2689 or MetaCyc_GHSL_1385_MONOMER_2690 or MetaCyc_GHSL_1385_MONOMER_2691 or MetaCyc_GHSL_1385_MONOMER_2692 or MetaCyc_GHSL_1385_MONOMER_2693 or MetaCyc_GHSL_1385_MONOMER_2694 or MetaCyc_GHSL_1385_MONOMER_2695 or MetaCyc_GHSL_1385_MONOMER_2696 or MetaCyc_GHSL_1385_MONOMER_2697 or MetaCyc_GHSL_1385_MONOMER_2698 or MetaCyc_GHSL_1385_MONOMER_2699 or MetaCyc_GHSL_1385_MONOMER_2700 or MetaCyc_GHSL_1385_MONOMER_2701 or MetaCyc_GHSL_1385_MONOMER_2702 or MetaCyc_GHSL_1385_MONOMER_2703 or MetaCyc_GHSL_1385_MONOMER_2704 or MetaCyc_GHSL_1385_MONOMER_2705 or MetaCyc_GHSL_1385_MONOMER_2706 or MetaCyc_GHSL_1385_MONOMER_2707 or MetaCyc_GHSL_1385_MONOMER_2708 or MetaCyc_GHSL_1385_MONOMER_2709 or MetaCyc_GHSL_1385_MONOMER_2710 or MetaCyc_GHSL_1385_MONOMER_2711 or MetaCyc_GHSL_1385_MONOMER_2712 or MetaCyc_GHSL_1385_MONOMER_2713 or MetaCyc_GHSL_1385_MONOMER_2714 or MetaCyc_GHSL_1385_MONOMER_2715 or MetaCyc_GHSL_1385_MONOMER_2716 or MetaCyc_GHSL_1385_MONOMER_2717 or MetaCyc_GHSL_1385_MONOMER_2718 or MetaCyc_GHSL_1385_MONOMER_2719 or MetaCyc_GHSL_1385_MONOMER_2720 or MetaCyc_GHSL_1385_MONOMER_2721 or MetaCyc_GHSL_1385_MONOMER_2722 or MetaCyc_GHSL_1385_MONOMER_2723 or MetaCyc_GHSL_1385_MONOMER_2724 or MetaCyc_GHSL_1385_MONOMER_2725 or MetaCyc_GHSL_1385_MONOMER_2726 or MetaCyc_GHSL_1385_MONOMER_2727 or MetaCyc_GHSL_1385_MONOMER_2728 or MetaCyc_GHSL_1385_MONOMER_2729 or MetaCyc_GHSL_1385_MONOMER_2730 or MetaCyc_GHSL_1385_MONOMER_2731 or MetaCyc_GHSL_1385_MONOMER_2732 or MetaCyc_GHSL_1385_MONOMER_2733 or MetaCyc_GHSL_1385_MONOMER_2734 or MetaCyc_GHSL_1385_MONOMER_2735 or MetaCyc_GHSL_1385_MONOMER_2736 or MetaCyc_GHSL_1385_MONOMER_2737 or MetaCyc_GHSL_1385_MONOMER_2738 or MetaCyc_GHSL_1385_MONOMER_2739 or MetaCyc_GHSL_1385_MONOMER_2740 or MetaCyc_GHSL_1385_MONOMER_2741 or MetaCyc_GHSL_1385_MONOMER_2742 or MetaCyc_GHSL_1385_MONOMER_2743 or MetaCyc_GHSL_1385_MONOMER_2744 or MetaCyc_GHSL_1385_MONOMER_2745 or MetaCyc_GHSL_1385_MONOMER_2746 or MetaCyc_GHSL_1385_MONOMER_2747 or MetaCyc_GHSL_1385_MONOMER_2748 or MetaCyc_GHSL_1385_MONOMER_2749 or MetaCyc_GHSL_1385_MONOMER_2750 or MetaCyc_GHSL_1385_MONOMER_2751 or MetaCyc_GHSL_1385_MONOMER_2752 or MetaCyc_GHSL_1385_MONOMER_2753 or MetaCyc_GHSL_1385_MONOMER_2754 or MetaCyc_GHSL_1385_MONOMER_2755 or MetaCyc_GHSL_1385_MONOMER_2756 or MetaCyc_GHSL_1385_MONOMER_2757 or MetaCyc_GHSL_1385_MONOMER_2758 or MetaCyc_GHSL_1385_MONOMER_2759 or MetaCyc_GHSL_1385_MONOMER_2760 or MetaCyc_GHSL_1385_MONOMER_2761 or MetaCyc_GHSL_1385_MONOMER_2762 or MetaCyc_GHSL_1385_MONOMER_2763 or MetaCyc_GHSL_1385_MONOMER_2764 or MetaCyc_GHSL_1385_MONOMER_2765 or MetaCyc_GHSL_1385_MONOMER_2766 or MetaCyc_GHSL_1385_MONOMER_2767 or MetaCyc_GHSL_1385_MONOMER_2768 or MetaCyc_GHSL_1385_MONOMER_2769 or MetaCyc_GHSL_1385_MONOMER_2770 or MetaCyc_GHSL_1385_MONOMER_2771 or MetaCyc_GHSL_1385_MONOMER_2772 or MetaCyc_GHSL_1385_MONOMER_2773 or MetaCyc_GHSL_1385_MONOMER_2774 or MetaCyc_GHSL_1385_MONOMER_2775 or MetaCyc_GHSL_1385_MONOMER_2776 or MetaCyc_GHSL_1385_MONOMER_2777 or MetaCyc_GHSL_1385_MONOMER_2778 or MetaCyc_GHSL_1385_MONOMER_2779 or MetaCyc_GHSL_1385_MONOMER_2780 or MetaCyc_GHSL_1385_MONOMER_2781 or MetaCyc_GHSL_1385_MONOMER_2782 or MetaCyc_GHSL_1385_MONOMER_2783 or MetaCyc_GHSL_1385_MONOMER_2784 or MetaCyc_GHSL_1385_MONOMER_2785 or MetaCyc_GHSL_1385_MONOMER_2786 or MetaCyc_GHSL_1385_MONOMER_2787 or MetaCyc_GHSL_1385_MONOMER_2788 or MetaCyc_GHSL_1385_MONOMER_2789 or MetaCyc_GHSL_1385_MONOMER_2790 or MetaCyc_GHSL_1385_MONOMER_2791 or MetaCyc_GHSL_1385_MONOMER_2792 or MetaCyc_GHSL_1385_MONOMER_2793 or MetaCyc_GHSL_1385_MONOMER_2794 or MetaCyc_GHSL_1385_MONOMER_2795 or MetaCyc_GHSL_1385_MONOMER_2796 or MetaCyc_GHSL_1385_MONOMER_2797 or MetaCyc_GHSL_1385_MONOMER_2798 or MetaCyc_GHSL_1385_MONOMER_2799 or MetaCyc_GHSL_1385_MONOMER_2800 or MetaCyc_GHSL_1385_MONOMER_2801 or MetaCyc_GHSL_1385_MONOMER_2802 or MetaCyc_GHSL_1385_MONOMER_2803 or MetaCyc_GHSL_1385_MONOMER_2804 or MetaCyc_GHSL_1385_MONOMER_2805 or MetaCyc_GHSL_1385_MONOMER_2806 or MetaCyc_GHSL_1385_MONOMER_2807 or MetaCyc_GHSL_1385_MONOMER_2808 or MetaCyc_GHSL_1385_MONOMER_2809 or MetaCyc_GHSL_1385_MONOMER_2810 or MetaCyc_GHSL_1385_MONOMER_2811 or MetaCyc_GHSL_1385_MONOMER_2812 or MetaCyc_GHSL_1385_MONOMER_2813 or MetaCyc_GHSL_1385_MONOMER_2814 or MetaCyc_GHSL_1385_MONOMER_2815 or MetaCyc_GHSL_1385_MONOMER_2816 or MetaCyc_GHSL_1385_MONOMER_2817 or MetaCyc_GHSL_1385_MONOMER_2818 or MetaCyc_GHSL_1385_MONOMER_2819 or MetaCyc_GHSL_1385_MONOMER_2820 or MetaCyc_GHSL_1385_MONOMER_2821 or MetaCyc_GHSL_1385_MONOMER_2822 or MetaCyc_GHSL_1385_MONOMER_2823 or MetaCyc_GHSL_1385_MONOMER_2824 or MetaCyc_GHSL_1385_MONOMER_2825 or MetaCyc_GHSL_1385_MONOMER_2826 or MetaCyc_GHSL_1385_MONOMER_2827 or MetaCyc_GHSL_1385_MONOMER_2828 or MetaCyc_GHSL_1385_MONOMER_2829 or MetaCyc_GHSL_1385_MONOMER_2830 or MetaCyc_GHSL_1385_MONOMER_2831 or MetaCyc_GHSL_1385_MONOMER_2832 or MetaCyc_GHSL_1385_MONOMER_2833 or MetaCyc_GHSL_1385_MONOMER_2834 or MetaCyc_GHSL_1385_MONOMER_2835 or MetaCyc_GHSL_1385_MONOMER_2836 or MetaCyc_GHSL_1385_MONOMER_2837 or MetaCyc_GHSL_1385_MONOMER_2838 or MetaCyc_GHSL_1385_MONOMER_2839 or MetaCyc_GHSL_1385_MONOMER_2840 or MetaCyc_GHSL_1385_MONOMER_2841 or MetaCyc_GHSL_1385_MONOMER_2842 or MetaCyc_GHSL_1385_MONOMER_2843 or MetaCyc_GHSL_1385_MONOMER_2844 or MetaCyc_GHSL_1385_MONOMER_2845 or MetaCyc_GHSL_1385_MONOMER_2846 or MetaCyc_GHSL_1385_MONOMER_2847 or MetaCyc_GHSL_1385_MONOMER_2848 or MetaCyc_GHSL_1385_MONOMER_2849 or MetaCyc_GHSL_1385_MONOMER_2850 or MetaCyc_GHSL_1385_MONOMER_2851 or MetaCyc_GHSL_1385_MONOMER_2852 or MetaCyc_GHSL_1385_MONOMER_2853 or MetaCyc_GHSL_1385_MONOMER_2854 or MetaCyc_GHSL_1385_MONOMER_2855 or MetaCyc_GHSL_1385_MONOMER_2856 or MetaCyc_GHSL_1385_MONOMER_2857 or MetaCyc_GHSL_1385_MONOMER_2858 or MetaCyc_GHSL_1385_MONOMER_2859 or MetaCyc_GHSL_1385_MONOMER_2860 or MetaCyc_GHSL_1385_MONOMER_2861 or MetaCyc_GHSL_1385_MONOMER_2862 or MetaCyc_GHSL_1385_MONOMER_2863 or MetaCyc_GHSL_1385_MONOMER_2864 or MetaCyc_GHSL_1385_MONOMER_2865 or MetaCyc_GHSL_1385_MONOMER_2866 or MetaCyc_GHSL_1385_MONOMER_2867 or MetaCyc_GHSL_1385_MONOMER_2868 or MetaCyc_GHSL_1385_MONOMER_2869 or MetaCyc_GHSL_1385_MONOMER_2870 or MetaCyc_GHSL_1385_MONOMER_2871 or MetaCyc_GHSL_1385_MONOMER_2872 or MetaCyc_GHSL_1385_MONOMER_2873 or MetaCyc_GHSL_1385_MONOMER_2874 or MetaCyc_GHSL_1385_MONOMER_2875 or MetaCyc_GHSL_1385_MONOMER_2876 or MetaCyc_GHSL_1385_MONOMER_2877 or MetaCyc_GHSL_1385_MONOMER_2878 or MetaCyc_GHSL_1385_MONOMER_2879 or MetaCyc_GHSL_1385_MONOMER_2880 or MetaCyc_GHSL_1385_MONOMER_2881 or MetaCyc_GHSL_1385_MONOMER_2882 or MetaCyc_GHSL_1385_MONOMER_2883 or MetaCyc_GHSL_1385_MONOMER_2884 or MetaCyc_GHSL_1385_MONOMER_2885 or MetaCyc_GHSL_1385_MONOMER_2886 or MetaCyc_GHSL_1385_MONOMER_2887 or MetaCyc_GHSL_1385_MONOMER_2888 or MetaCyc_GHSL_1385_MONOMER_2889 or MetaCyc_GHSL_1385_MONOMER_2890 or MetaCyc_GHSL_1385_MONOMER_2891 or MetaCyc_GHSL_1385_MONOMER_2892 or MetaCyc_GHSL_1385_MONOMER_2893 or MetaCyc_GHSL_1385_MONOMER_2894 or MetaCyc_GHSL_1385_MONOMER_2895 or MetaCyc_GHSL_1385_MONOMER_2896 or MetaCyc_GHSL_1385_MONOMER_2897 or MetaCyc_GHSL_1385_MONOMER_2898 or MetaCyc_GHSL_1385_MONOMER_2899 or MetaCyc_GHSL_1385_MONOMER_2900 or MetaCyc_GHSL_1385_MONOMER_2901 or MetaCyc_GHSL_1385_MONOMER_2902 or MetaCyc_GHSL_1385_MONOMER_2903 or MetaCyc_GHSL_1385_MONOMER_2904 or MetaCyc_GHSL_1385_MONOMER_2905 or MetaCyc_GHSL_1385_MONOMER_2906 or MetaCyc_GHSL_1385_MONOMER_2907 or MetaCyc_GHSL_1385_MONOMER_2908 or MetaCyc_GHSL_1385_MONOMER_2909 or MetaCyc_GHSL_1385_MONOMER_2910 or MetaCyc_GHSL_1385_MONOMER_2911 or MetaCyc_GHSL_1385_MONOMER_2912 or MetaCyc_GHSL_1385_MONOMER_2913 or MetaCyc_GHSL_1385_MONOMER_2914 or MetaCyc_GHSL_1385_MONOMER_2915 or MetaCyc_GHSL_1385_MONOMER_2916 or MetaCyc_GHSL_1385_MONOMER_2917 or MetaCyc_GHSL_1385_MONOMER_2918 or MetaCyc_GHSL_1385_MONOMER_2919 or MetaCyc_GHSL_1385_MONOMER_2920 or MetaCyc_GHSL_1385_MONOMER_2921 or MetaCyc_GHSL_1385_MONOMER_2922 or MetaCyc_GHSL_1385_MONOMER_2923 or MetaCyc_GHSL_1385_MONOMER_2924 or MetaCyc_GHSL_1385_MONOMER_2925 or MetaCyc_GHSL_1385_MONOMER_2926 or MetaCyc_GHSL_1385_MONOMER_2927 or MetaCyc_GHSL_1385_MONOMER_2928 or MetaCyc_GHSL_1385_MONOMER_2929 or MetaCyc_GHSL_1385_MONOMER_2930 or MetaCyc_GHSL_1385_MONOMER_2931 or MetaCyc_GHSL_1385_MONOMER_2932 or MetaCyc_GHSL_1385_MONOMER_2933 or MetaCyc_GHSL_1385_MONOMER_2934 or MetaCyc_GHSL_1385_MONOMER_2935 or MetaCyc_GHSL_1385_MONOMER_2936 or MetaCyc_GHSL_1385_MONOMER_2937 or MetaCyc_GHSL_1385_MONOMER_2938 or MetaCyc_GHSL_1385_MONOMER_2939 or MetaCyc_GHSL_1385_MONOMER_2940 or MetaCyc_GHSL_1385_MONOMER_2941 or MetaCyc_GHSL_1385_MONOMER_2942 or MetaCyc_GHSL_1385_MONOMER_2943 or MetaCyc_GHSL_1385_MONOMER_2944 or MetaCyc_GHSL_1385_MONOMER_2945 or MetaCyc_GHSL_1385_MONOMER_2946 or MetaCyc_GHSL_1385_MONOMER_2947 or MetaCyc_GHSL_1385_MONOMER_2948 or MetaCyc_GHSL_1385_MONOMER_2949 or MetaCyc_GHSL_1385_MONOMER_2950 or MetaCyc_GHSL_1385_MONOMER_2951 or MetaCyc_GHSL_1385_MONOMER_2952 or MetaCyc_GHSL_1385_MONOMER_2953 or MetaCyc_GHSL_1385_MONOMER_2954 or MetaCyc_GHSL_1385_MONOMER_2955 or MetaCyc_GHSL_1385_MONOMER_2956 or MetaCyc_GHSL_1385_MONOMER_2957 or MetaCyc_GHSL_1385_MONOMER_2958 or MetaCyc_GHSL_1385_MONOMER_2959 or MetaCyc_GHSL_1385_MONOMER_2960 or MetaCyc_GHSL_1385_MONOMER_2961 or MetaCyc_GHSL_1385_MONOMER_2962 or MetaCyc_GHSL_1385_MONOMER_2963 or MetaCyc_GHSL_1385_MONOMER_2964 or MetaCyc_GHSL_1385_MONOMER_2965 or MetaCyc_GHSL_1385_MONOMER_2966 or MetaCyc_GHSL_1385_MONOMER_2967 or MetaCyc_GHSL_1385_MONOMER_2968 or MetaCyc_GHSL_1385_MONOMER_2969 or MetaCyc_GHSL_1385_MONOMER_2970 or MetaCyc_GHSL_1385_MONOMER_2971 or MetaCyc_GHSL_1385_MONOMER_2972 or MetaCyc_GHSL_1385_MONOMER_2973 or MetaCyc_GHSL_1385_MONOMER_2974 or MetaCyc_GHSL_1385_MONOMER_2975 or MetaCyc_GHSL_1385_MONOMER_2976 or MetaCyc_GHSL_1385_MONOMER_2977 or MetaCyc_GHSL_1385_MONOMER_2978 or MetaCyc_GHSL_1385_MONOMER_2979 or MetaCyc_GHSL_1385_MONOMER_2980 or MetaCyc_GHSL_1385_MONOMER_2981 or MetaCyc_GHSL_1385_MONOMER_2982 or MetaCyc_GHSL_1385_MONOMER_2983 or MetaCyc_GHSL_1385_MONOMER_2984 or MetaCyc_GHSL_1385_MONOMER_2985 or MetaCyc_GHSL_1385_MONOMER_2986 or MetaCyc_GHSL_1385_MONOMER_2987 or MetaCyc_GHSL_1385_MONOMER_2988 or MetaCyc_GHSL_1385_MONOMER_2989 or MetaCyc_GHSL_1385_MONOMER_2990 or MetaCyc_GHSL_1385_MONOMER_2991 or MetaCyc_GHSL_1385_MONOMER_2992 or MetaCyc_GHSL_1385_MONOMER_2993 or MetaCyc_GHSL_1385_MONOMER_2994 or MetaCyc_GHSL_1385_MONOMER_2995 or MetaCyc_GHSL_1385_MONOMER_2996 or MetaCyc_GHSL_1385_MONOMER_2997 or MetaCyc_GHSL_1385_MONOMER_2998 or MetaCyc_GHSL_1385_MONOMER_2999 or MetaCyc_GHSL_1385_MONOMER_3000 or MetaCyc_GHSL_1385_MONOMER_3001 or MetaCyc_GHSL_1385_MONOMER_3002 or MetaCyc_GHSL_1385_MONOMER_3003 or MetaCyc_GHSL_1385_MONOMER_3004 or MetaCyc_GHSL_1385_MONOMER_3005 or MetaCyc_GHSL_1385_MONOMER_3006 or MetaCyc_GHSL_1385_MONOMER_3007 or MetaCyc_GHSL_1385_MONOMER_3008 or MetaCyc_GHSL_1385_MONOMER_3009 or MetaCyc_GHSL_1385_MONOMER_3010 or MetaCyc_GHSL_1385_MONOMER_3011 or MetaCyc_GHSL_1385_MONOMER_3012 or MetaCyc_GHSL_1385_MONOMER_3013 or MetaCyc_GHSL_1385_MONOMER_3014 or MetaCyc_GHSL_1385_MONOMER_3015 or MetaCyc_GHSL_1385_MONOMER_3016 or MetaCyc_GHSL_1385_MONOMER_3017 or MetaCyc_GHSL_1385_MONOMER_3018 or MetaCyc_GHSL_1385_MONOMER_3019 or MetaCyc_GHSL_1385_MONOMER_3020 or MetaCyc_GHSL_1385_MONOMER_3021 or MetaCyc_GHSL_1385_MONOMER_3022 or MetaCyc_GHSL_1385_MONOMER_3023 or MetaCyc_GHSL_1385_MONOMER_3024 or MetaCyc_GHSL_1385_MONOMER_3025 or MetaCyc_GHSL_1385_MONOMER_3026 or MetaCyc_GHSL_1385_MONOMER_3027 or MetaCyc_GHSL_1385_MONOMER_3028 or MetaCyc_GHSL_1385_MONOMER_3029 or MetaCyc_GHSL_1385_MONOMER_3030 or MetaCyc_GHSL_1385_MONOMER_3031 or MetaCyc_GHSL_1385_MONOMER_3032 or MetaCyc_GHSL_1385_MONOMER_3033 or MetaCyc_GHSL_1385_MONOMER_3034 or MetaCyc_GHSL_1385_MONOMER_3035 or MetaCyc_GHSL_1385_MONOMER_3036 or MetaCyc_GHSL_1385_MONOMER_3037 or MetaCyc_GHSL_1385_MONOMER_3038 or MetaCyc_GHSL_1385_MONOMER_3039 or MetaCyc_GHSL_1385_MONOMER_3040 or MetaCyc_GHSL_1385_MONOMER_3041 or MetaCyc_GHSL_1385_MONOMER_3042 or MetaCyc_GHSL_1385_MONOMER_3043 or MetaCyc_GHSL_1385_MONOMER_3044 or MetaCyc_GHSL_1385_MONOMER_3045 or MetaCyc_GHSL_1385_MONOMER_3046 or MetaCyc_GHSL_1385_MONOMER_3047 or MetaCyc_GHSL_1385_MONOMER_3048 or MetaCyc_GHSL_1385_MONOMER_3049 or MetaCyc_GHSL_1385_MONOMER_3050 or MetaCyc_GHSL_1385_MONOMER_3051 or MetaCyc_GHSL_1385_MONOMER_3052 or MetaCyc_GHSL_1385_MONOMER_3053 or MetaCyc_GHSL_1385_MONOMER_3054